Organism: Homo sapiens
Category: Metabolic

## Summary
A triglyceride (TG, triacylglycerol, TAG, or triacylglyceride) is an ester derived from glycerol and three fatty acids. Triglycerides are the main constituents of body fat in humans and other animals, as well as vegetable fat. They are also present in the blood to enable the bidirectional transference of adipose fat and blood glucose from the liver, and are a major component of human skin oils. (Wikipedia) De novo biosynthesis of triglycerides is also known as the phosphatidic acid pathway, and it is mainly associated with the liver and adipose tissue. All membrane-localized enzymes are coloured dark green in the image. First, dihydroxyacetone phosphate (or glycerone phosphate) from glycolysis is used by the cytosolic enzyme glycerol-3-phosphate dehydrogenase [NAD(+)] to synthesize sn-glycerol 3-phosphate. Second, the mitochondrial outer membrane enzyme glycerol-3-phosphate acyltransferase esterifies an acyl-group to the sn-1 position of sn-glycerol 3-phosphate to form 1-acyl-sn-glycerol 3-phosphate (lysophosphatidic acid or LPA). The next three steps are localized to the endoplasmic reticulum membrane. The enzyme 1-acyl-sn-glycerol-3-phosphate acyltransferase converts LPA into phosphatidic acid (1,2-diacyl-sn-glycerol 3-phosphate) by esterifying an acyl-group to the sn-2 position of the glycerol backbone. Next, magnesium-dependent phosphatidate phosphatase catalyzes the conversion of phosphatidic acid into diacylglycerol. Last, the enzyme diacylglycerol O-acyltransferase synthesizes triacylglycerol from diacylglycerol and a fatty acyl-CoA.

## Proteins
Glycerol-3-phosphate acyltransferase 1, mitochondrial (GPAM, Q9HCL2); Glycerol-3-phosphate dehydrogenase [NAD(+)], cytoplasmic (GPD1, P21695); 1-acyl-sn-glycerol-3-phosphate acyltransferase alpha (AGPAT1, Q99943); Diacylglycerol O-acyltransferase 1 (DGAT1, O75907); Phosphatidate phosphatase LPIN1 (LPIN1, Q14693)

## Metabolites
Coenzyme A; DG(20:0/i-20:0/0:0); Dihydroxyacetone phosphate; Eicosanoyl-CoA; Glycerol 3-phosphate; Hydrogen Ion; Isoeicosanoyl-CoA; Isohexadecanoyl-CoA; LPA(20:0/0:0); NAD; NADH; PA(20:0/i-20:0); Phosphate; TG(20:0/i-20:0/i-16:0); Water

## Reactions
1. NADH + Dihydroxyacetone phosphate + Hydrogen Ion => NAD + Glycerol 3-phosphate; enzyme: Glycerol-3-phosphate dehydrogenase [NAD(+)], cytoplasmic (GPD1)
2. Eicosanoyl-CoA + Glycerol 3-phosphate => Coenzyme A + LPA(20:0/0:0); enzyme: Glycerol-3-phosphate acyltransferase 1, mitochondrial (GPAM)
3. LPA(20:0/0:0) + Isoeicosanoyl-CoA => Coenzyme A + PA(20:0/i-20:0); enzyme: 1-acyl-sn-glycerol-3-phosphate acyltransferase alpha (AGPAT1)
4. Water + PA(20:0/i-20:0) => DG(20:0/i-20:0/0:0) + Phosphate; enzyme: Phosphatidate phosphatase LPIN1 (LPIN1)
5. Isohexadecanoyl-CoA + DG(20:0/i-20:0/0:0) => Coenzyme A + TG(20:0/i-20:0/i-16:0); enzyme: Diacylglycerol O-acyltransferase 1 (DGAT1)

## Linked pathways
Glycolysis via Dihydroxyacetone phosphate

## References
PMID 18238778, PMID 21873652, PMID 16214399, PMID 8944226, PMID 24549054, PMID 7772607, PMID 14702039, PMID 17974005

Pathway: De Novo Triacylglycerol Biosynthesis TG(20:0/i-20:0/i-16:0) (SMP0034323, PW035225)